154046.226 (emmamglass/ProbioticsAndWomensHealth): Phenylalanine metabolism
Organism: Hungatella hathewayi
15 reactions and 35 genes.
The model file names no subsystems; reactions are grouped by the subsystem or pathway that their identifiers have in BiGG, VMH, KEGG or MetaCyc, so a group may be only a fragment of its pathway.
Identifiers like chrm:FYK34_07555 are KEGG genes, often of other species, which seem to stand in for this genome's matching genes.

1. N-Benzoylglycine amidohydrolase, EC 3.5.1.32
   Hippurate + H2O <-> Glycine + Benzoate  (cytosol)
   Genes: chrm:FYK34_07555 or bapi:BBC0122_000750 or same:SAMCFNEI73_Ch0552 or kpz:KPNIH27_10690 or haa:A5892_06050

2. Phenylpropanoate:NAD+ delta2-oxidoreductase, EC 1.3.1.31
   (E)-Cinnamate + NADH + H+ <-> Phenylpropanoate + NAD  (cytosol)
   Genes: bpro:PMF13cell1_03596 or fsl:EJO69_11750 or bpro:PMF13cell1_00189 or cga:Celgi_2720 or nth:Nther_1022

3. 3-phenylpropanoate,NADH:oxygen oxidoreductase (2,3-hydroxylating), EC 1.14.12.19
   NADH + O2 + H+ + Phenylpropanoate -> cis-3-(3-carboxyethyl)-3,5-cyclohexadiene-1,2-diol + NAD  (cytosol)
   Genes: vne:CFK40_07380

4. Phenylpyruvate keto-enol-isomerase, EC 5.3.2.1
   Phenylpyruvate <-> enol-Phenylpyruvate  (cytosol)
   Genes: txy:Thexy_1717

5. 2-phenylacetamide amidohydrolase, EC 3.5.1.4
   2-Phenylacetamide + H2O + H+ <-> PACT + NH3  (cytosol)
   Genes: fbt:D770_25305 or lagg:B0E33_10030 or csh:Closa_2302 or vei:Veis_0353

6. Phenylacetate-Coa Ligase, EC 6.2.1.30
   ATP + CoA + PACT -> PPi + AMP + 2 H+ + Phenylacetyl-CoA  (cytosol)
   Genes: dalk:DSCA_28400 or dwd:DSCW_47150 or cvi:CV_4319 or lacy:A4V08_10555 or dba:Dbac_1405

7. R09840, EC 3.1.2.-
   Phenylacetyl-CoA + H2O -> 2-phenylacetate + CoA + H+  (cytosol)
   Genes: bprs:CK3_13480

8. Phenylalanine Transaminase, EC 2.6.1.1, 2.6.1.5, 2.6.1.57
   L-Glutamate + Phenylpyruvate <-> 2-Oxoglutarate + L-Phenylalanine  (cytosol)
   Genes: nmk:CHR53_13335 or cdf:CD630_22000 or csh:Closa_1262 or csh:Closa_1261 or mdv:C5Q96_00430 or cku:UL82_00420

9. trans-Cinnamate,NADH:oxygen oxidoreductase (2,3-hydroxylating), EC 1.14.12.19
   NADH + O2 + H+ + (E)-Cinnamate -> cis-3-(3-Carboxyethenyl)-3,5-cyclohexadiene-1,2-diol + NAD  (cytosol)
   Genes: vne:CFK40_07380

10. 2-hydroxy-6-ketononotrienedioate hydrolase, EC 3.7.1.-, 3.7.1.14
   2-Hydroxy-6-ketononatrienedioate + H2O -> Oxopent-4-enoate + H+ + Fumarate  (cytosol)
   Genes: taa:NMY3_02460

11. 2-Hydroxy-6-Oxonona-2,4-Diene-1,9-Dioate Succinylhydrolase, EC 3.7.1.-, 3.7.1.14
   2-Hydroxy-6-oxonona-2,4-diene-1,9-dioate + H2O -> Succinate + H+ + Oxopent-4-enoate  (cytosol)
   Genes: taa:NMY3_02460

12. Phenylglyoxylate:Nad+ Oxidoreductase (Coa Benzoylating), EC 1.2.1.58
   NAD + CoA + Benzoylformate <-> Benzoyl-CoA + NADH + CO2  (cytosol)
   Genes: eba:ebA5400

13. Acetaldehyde Dehydrogenase (Acetylating), EC 1.2.1.10
   NAD + CoA + Acetaldehyde <-> NADH + Acetyl-CoA + H+  (cytosol)
   Genes: csh:Closa_4007 or csh:Closa_4287 or dsa:Desal_0467

14. Caffeoyl-CoA O-methyltransferase, EC 2.1.1.104
   Caffeoyl-CoA + S-Adenosyl-L-methionine <-> Feruloyl-CoA + S-Adenosyl-homocysteine + H+  (cytosol)
   Genes: bce:BC4378

15. 3-Hydroxyadipyl-Coa Dehydrogenase, EC 1.1.1.157, 1.1.1.35
   (3S)-3-Hydroxyadipyl-CoA + NAD <-> 3-Oxoadipyl-CoA + NADH + H+  (cytosol)
   Genes: cbol:CGC65_00470

Genes: chrm:FYK34_07555, bapi:BBC0122_000750, same:SAMCFNEI73_Ch0552, kpz:KPNIH27_10690, haa:A5892_06050, bpro:PMF13cell1_03596, fsl:EJO69_11750, bpro:PMF13cell1_00189, cga:Celgi_2720, nth:Nther_1022, txy:Thexy_1717, bprs:CK3_13480, fbt:D770_25305, lagg:B0E33_10030, csh:Closa_2302, vei:Veis_0353, dalk:DSCA_28400, dwd:DSCW_47150, cvi:CV_4319, lacy:A4V08_10555, dba:Dbac_1405, nmk:CHR53_13335, cdf:CD630_22000, csh:Closa_1262, csh:Closa_1261, mdv:C5Q96_00430, cku:UL82_00420, vne:CFK40_07380, taa:NMY3_02460, eba:ebA5400, csh:Closa_4007, csh:Closa_4287, dsa:Desal_0467, bce:BC4378, cbol:CGC65_00470